Purine metabolism in Haemophilus influenzae (strain 86-028NP)
Subsystem of Path2Models BMID000000140815, a genome-scale metabolic model of Haemophilus influenzae (strain 86-028NP). It holds 92 reactions and 98 genes.
The model assigns no subsystems; reactions are grouped by the KEGG pathway of their KEGG reaction, so a group may be only a fragment of its pathway. Arrows are two-way because the pipeline did not curate directions.

- pyruvate + ATP <=> H(+) + ADP + phosphoenolpyruvate in the intracellular. ATP:pyruvate 2-O-phosphotransferase (EC 2.7.1.40), encoded by NTHI1479 or NTHI1039 or MetaCyc_GJ89_1379_MONOMER.
- H(+) + pyruvate + GTP <=> H(+) + GDP(2-) + phosphoenolpyruvate in the intracellular. GTP:pyruvate 2-O-phosphotransferase (EC 2.7.1.40), encoded by NTHI1479 or NTHI1039.
- thioredoxin + GDP(2-) <=> thioredoxin disulfide + H2O + dGDP in the intracellular. 2'-Deoxyguanosine 5'-diphosphate:oxidized-thioredoxin 2'-oxidoreductase (EC 1.17.4.1), encoded by NTHI1961 or NTHI1962.
- dGDP + ADP <=> ATP + dGMP(2-) in the intracellular. ATP:dGMP phosphotransferase (EC 2.7.4.12, 2.7.4.8), encoded by NTHI2054.
- H2O + dGMP(2-) <=> 2'-deoxyguanosine + phosphate in the intracellular. 2'-Deoxyguanosine 5'-monophosphate phosphohydrolase (EC 3.1.3.2, 3.1.3.31, 3.1.3.5, 3.1.3.6, 3.6.1.11), encoded by NTHI0303 or NTHI0825.
- guanine + 2-deoxy-alpha-D-ribose 1-phosphate(2-) <=> 2'-deoxyguanosine + phosphate in the intracellular. Deoxyguanosine:orthophosphate ribosyltransferase (EC 2.4.2.1, 2.4.2.4), encoded by NTHI0644 or MetaCyc_GJ89_606_MONOMER.
- H2O + dGTP(3-) <=> H(+) + triphosphate(4-) + 2'-deoxyguanosine in the intracellular. dGTP triphosphohydrolase (EC 3.1.5.1), encoded by NTHI1825.
- H(+) + dGMP(2-) + ADP <=> ATP + 2'-deoxyguanosine in the intracellular. ATP:deoxyguanosine 5'-phosphotransferase (EC 2.7.1.113, 2.7.1.74), encoded by NTHI0303 or NTHI0825.
- H2O + dGTP(3-) <=> H(+) + diphosphate(3-) + dGMP(2-) in the intracellular. 2'-Deoxyguanosine 5'-triphosphate diphosphohydrolase (EC 3.5.4.25, 3.6.1.-, 3.6.1.19, 3.6.1.23, 3.6.1.55, 3.6.1.56), encoded by NTHI0366.
- H2O + L-glutamine zwitterion + 5-phosphoribosyl diphosphate <=> diphosphate(3-) + 5-phosphonato-D-ribosylaminium(1-) + L-glutamate in the intracellular. 5-phosphoribosylamine:diphosphate phospho-alpha-D-ribosyltransferase (glutamate-amidating) (EC 2.4.2.14), encoded by NTHI1378 or MetaCyc_GJ89_1285_MONOMER.
- H2O + 5'-xanthylate(2-) + ATP + L-glutamine zwitterion <=> 2 H(+) + diphosphate(3-) + GMP(3-) + AMP + L-glutamate in the intracellular. Xanthosine-5'-phosphate:L-glutamine amido-ligase (AMP-forming) (EC 6.3.4.1, 6.3.5.2), encoded by NTHI0326 or MetaCyc_GJ89_1799_MONOMER or MetaCyc_GJ89_307_MONOMER.
- H2O + ATP + L-glutamine zwitterion + N(2)-formyl-N(1)-(5-phospho-D-ribosyl)glycinamide(2-) <=> H(+) + 2-(Formamido)-N1-(5-prime-phosphoribosyl)acetamidine + ADP + L-glutamate + phosphate in the intracellular. 5'-Phosphoribosylformylglycinamide:L-glutamine amido-ligase (ADP-forming) (EC 6.3.5.3), encoded by NTHI0909 or MetaCyc_GJ89_872_MONOMER.
- H(+) + ATP + 2-(Formamido)-N1-(5-prime-phosphoribosyl)acetamidine <=> H(+) + 5-amino-1-(5-phosphonato-D-ribosyl)imidazol-3-ium + ADP + phosphate in the intracellular. 2-(Formamido)-N1-(5-phosphoribosyl)acetamidine cyclo-ligase (ADP-forming) (EC 6.3.3.1), encoded by NTHI1704 or MetaCyc_GJ89_1584_MONOMER.
- 2 H(+) + 5-carboxylatoamino-1-(5-O-phosphonato-D-ribosyl)imidazole(3-) + ADP + phosphate <=> ATP + 5-amino-1-(5-phosphonato-D-ribosyl)imidazol-3-ium + bicarbonate in the intracellular. 5-amino-1-(5-phospho-D-ribosyl)imidazole:carbon-dioxide ligase (ADP-forming) (EC 6.3.4.18), encoded by NTHI1424 or MetaCyc_GJ89_1329_MONOMER.
- 2 H(+) + 5-amino-1-(5-phosphonato-D-ribosyl)imidazole-4-carboxylate <=> CO(2) + 5-amino-1-(5-phosphonato-D-ribosyl)imidazol-3-ium in the intracellular. 1-(5-phospho-D-ribosyl)-5-amino-4-imidazolecarboxylate carboxy-lyase (EC 4.1.1.21), encoded by MetaCyc_GJ89_1329_MONOMER or MetaCyc_GJ89_1330_MONOMER.
- 2 H(+) + urea + H2O <=> CO(2) + 2 NH4(+) in the intracellular. Urea amidohydrolase (EC 3.5.1.5), encoded by NTHI0665 or NTHI0666 or NTHI0667 or MetaCyc_GJ89_627_MONOMER or MetaCyc_GJ89_628_MONOMER or MetaCyc_GJ89_629_MONOMER.
- 2 H(+) + carbamoyl phosphate(2-) + ADP <=> CO(2) + NH4(+) + ATP in the intracellular. ATP:carbamate phosphotransferase (EC 2.7.2.2), encoded by NTHI0734 or MetaCyc_GJ89_699_MONOMER.
- 2 H(+) + diphosphate(3-) + GMP(3-) + AMP <=> NH4(+) + 5'-xanthylate(2-) + ATP in the intracellular. Xanthosine-5'-phosphate:ammonia ligase (AMP-forming) (EC 6.3.4.1, 6.3.5.2), encoded by NTHI0326 or MetaCyc_GJ89_307_MONOMER.
- H(+) + H2O + 2'-deoxyadenosine <=> NH4(+) + 2'-deoxyinosine in the intracellular. Deoxyadenosine aminohydrolase (EC 3.5.4.17, 3.5.4.4), no gene assigned.
- hypoxanthine + 2-deoxy-alpha-D-ribose 1-phosphate(2-) <=> phosphate + 2'-deoxyinosine in the intracellular. Deoxyinosine:orthophosphate ribosyltransferase (EC 2.4.2.1, 2.4.2.4), encoded by NTHI0644 or MetaCyc_GJ89_606_MONOMER.
- H(+) + H2O + adenosine <=> NH4(+) + inosine in the intracellular. Adenosine aminohydrolase (EC 3.5.4.4), no gene assigned.
- inosine + phosphate <=> IMP(2-) + H2O in the intracellular. Inosine 5'-monophosphate phosphohydrolase (EC 3.1.3.1, 3.1.3.31, 3.1.3.5), encoded by NTHI0303 or NTHI0825.
- H(+) + IMP(2-) + L-aspartate(1-) + GTP <=> 2 H(+) + GDP(2-) + N(6)-(1,2-dicarboxylatoethyl)-AMP(4-) + phosphate in the intracellular. IMP:L-aspartate ligase (GDP-forming) (EC 6.3.4.4), encoded by NTHI1407 or MetaCyc_GJ89_1310_MONOMER.
- AMP + fumarate(2-) <=> N(6)-(1,2-dicarboxylatoethyl)-AMP(4-) in the intracellular. N6-(1,2-dicarboxyethyl)AMP AMP-lyase (fumarate-forming) (EC 4.3.2.2), encoded by NTHI0758 or MetaCyc_GJ89_719_MONOMER.
- H(+) + GMP(3-) + ATP <=> GDP(2-) + ADP in the intracellular. ATP:GMP phosphotransferase (EC 2.7.4.8), encoded by NTHI2054 or MetaCyc_GJ89_1899_MONOMER.
- H(+) + guanosine 3',5'-bis(diphosphate) + H2O <=> diphosphate(3-) + GDP(2-) in the intracellular. guanosine-3',5'-bis(diphosphate) 3'-diphosphohydrolase (EC 3.1.7.2), encoded by NTHI2052 or MetaCyc_GJ89_1897_MONOMER.
- A 3'-phosphopolynucleotide + phosphate <=> GDP(2-) + A 3'-phosphopolynucleotide in the intracellular. polyribonucleotide:phosphate guanylyltransferase (EC 2.7.7.8), encoded by NTHI0334.
- A 3'-phosphopolynucleotide + phosphate <=> A 3'-phosphopolynucleotide + ADP in the intracellular. polyribonucleotide:phosphate adenylyltransferase (EC 2.7.7.8), encoded by NTHI0334.
- ATP + A 3'-phosphopolynucleotide <=> diphosphate(3-) + A 3'-phosphopolynucleotide in the intracellular. ATP:polynucleotide adenylyltransferase (EC 2.7.7.19, 2.7.7.48, 2.7.7.6), encoded by NTHI0640 or NTHI0641 or NTHI0965 or NTHI2053.
- A 3'-phosphopolynucleotide + GTP <=> diphosphate(3-) + A 3'-phosphopolynucleotide in the intracellular. GTP:RNA guanylyltransferase (DNA-directed) (EC 2.7.7.48, 2.7.7.6), encoded by NTHI0640 or NTHI0641 or NTHI0965 or NTHI2053.
- ATP <=> diphosphate(3-) + 3',5'-cyclic AMP(1-) in the intracellular. ATP diphosphate-lyase (cyclizing; 3',5'-cyclic-AMP-forming) (EC 4.6.1.1), encoded by NTHI0859 or MetaCyc_GJ89_819_MONOMER.
- H2O + 3',5'-cyclic AMP(1-) <=> H(+) + AMP in the intracellular. adenosine 3',5'-phosphate 5'-nucleotidohydrolase (EC 3.1.4.17, 3.1.4.53), encoded by MetaCyc_GJ89_490_MONOMER.
- diphosphate(3-) + DNA <=> dATP + DNA in the intracellular. Deoxyadenosine 5'-triphosphate:DNA deoxynucleotidyltransferase (DNA-directed) (EC 2.7.7.7), encoded by NTHI0015 or NTHI0223 or NTHI0582 or NTHI0897 or NTHI1024 or NTHI1092 or NTHI1166 or NTHI1753 or NTHI1939.
- thioredoxin + ATP <=> thioredoxin disulfide + H2O + dATP in the intracellular. 2'-Deoxyadenosine 5'-triphosphate:oxydized-thioredoxin 2'-oxidoreductase (EC 1.17.4.2), encoded by NTHI0088.
- ATP + dADP <=> dATP + ADP in the intracellular. ATP:dADP phosphotransferase (EC 2.7.4.6), encoded by NTHI1039 or NTHI1479 or MetaCyc_GJ89_990_MONOMER.
- pyruvate + dATP <=> H(+) + dADP + phosphoenolpyruvate in the intracellular. dATP:pyruvate 2-O-phosphotransferase (EC 2.7.1.40), encoded by NTHI1479 or NTHI1039.
- thioredoxin + ADP <=> thioredoxin disulfide + H2O + dADP in the intracellular. 2'-Deoxyadenosine 5'-diphosphate:oxidized-thioredoxin 2'-oxidoreductase (EC 1.17.4.1), encoded by NTHI1961 or NTHI1962 or MetaCyc_GJ89_1809_MONOMER or MetaCyc_GJ89_1810_MONOMER.
- dADP + ADP <=> ATP + dAMP in the intracellular. ATP:dAMP phosphotransferase (EC 2.7.4.11, 2.7.4.3), encoded by NTHI0468.
- H2O + dAMP <=> 2'-deoxyadenosine + phosphate in the intracellular. 2'-Deoxyadenosine 5'-monophosphate phosphohydrolase (EC 3.1.3.5), encoded by NTHI0303 or NTHI0825.
- adenine + 2-deoxy-alpha-D-ribose 1-phosphate(2-) <=> 2'-deoxyadenosine + phosphate in the intracellular. Deoxyadenosine:orthophosphate ribosyltransferase (EC 2.4.2.1, 2.4.2.4), encoded by NTHI0644.
- H(+) + dAMP + ADP <=> ATP + 2'-deoxyadenosine in the intracellular. ATP:deoxyadenosine 5'-phosphotransferase (EC 2.7.1.74, 2.7.1.76), encoded by NTHI0303 or NTHI0825.
- thioredoxin + GTP <=> thioredoxin disulfide + H2O + dGTP(3-) in the intracellular. 2'-Deoxyguanosine 5'-triphosphate:oxydized-thioredoxin 2'-oxidoreductase (EC 1.17.4.2), encoded by NTHI0088.
- H(+) + ATP + dGDP <=> dGTP(3-) + ADP in the intracellular. ATP:dGDP phosphotransferase (EC 2.7.4.6), encoded by NTHI1039 or NTHI1479 or MetaCyc_GJ89_990_MONOMER.
- diphosphate(3-) + DNA <=> dGTP(3-) + DNA in the intracellular. Deoxyguanosine 5'-triphosphate:DNA deoxynucleotidyltransferase (DNA-directed) (EC 2.7.7.7), encoded by NTHI0015 or NTHI0223 or NTHI0582 or NTHI0897 or NTHI1024 or NTHI1092 or NTHI1166 or NTHI1753 or NTHI1939.
- pyruvate + dGTP(3-) <=> H(+) + dGDP + phosphoenolpyruvate in the intracellular. dGTP:pyruvate 2-O-phosphotransferase (EC 2.7.1.40), encoded by NTHI1479 or NTHI1039.
- adenine + 5-phosphoribosyl diphosphate <=> diphosphate(3-) + AMP in the intracellular. AMP:diphosphate phospho-D-ribosyltransferase (EC 2.4.2.7, 2.4.2.8), encoded by NTHI1938 or MetaCyc_GJ89_1786_MONOMER.
- hypoxanthine + 5-phosphoribosyl diphosphate <=> diphosphate(3-) + IMP(2-) in the intracellular. IMP:diphosphate phospho-D-ribosyltransferase (EC 2.4.2.8), encoded by NTHI1321 or MetaCyc_GJ89_1234_MONOMER.
- H(+) + NADH(2-) + 5'-xanthylate(2-) <=> IMP(2-) + H2O + NAD(+) in the intracellular. IMP:NAD+ oxidoreductase (EC 1.1.1.205), encoded by NTHI0324 or MetaCyc_GJ89_306_MONOMER.
- H2O + ITP(3-) <=> H(+) + diphosphate(3-) + IMP(2-) in the intracellular. Inosine 5'-triphosphate pyrophosphohydrolase (EC 3.6.1.-, 3.6.1.19, 3.6.1.8), encoded by NTHI0591 or NTHI0366.
- IMP(2-) + H2O <=> 5-formamido-1-(5-phospho-D-ribosyl)imidazole-4-carboxamide(2-) in the intracellular. IMP 1,2-hydrolase (decyclizing) (EC 2.1.2.3, 3.5.4.10), encoded by NTHI1051 or MetaCyc_GJ89_1001_MONOMER.
- 10-formyltetrahydrofolate(2-) + 5-amino-1-(5-phospho-D-ribosyl)imidazole-4-carboxamide(2-) <=> 5-formamido-1-(5-phospho-D-ribosyl)imidazole-4-carboxamide(2-) + (6S)-5,6,7,8-tetrahydrofolate in the intracellular. 10-Formyltetrahydrofolate:5'-phosphoribosyl-5-amino-4-imidazolecarboxamide formyltransferase (EC 2.1.2.3), encoded by NTHI1051 or NTHI1706 or MetaCyc_GJ89_1001_MONOMER.
- ATP + 5-amino-1-(5-phospho-D-ribosyl)imidazole-4-carboxamide(2-) + formate <=> 5-formamido-1-(5-phospho-D-ribosyl)imidazole-4-carboxamide(2-) + ADP + phosphate in the intracellular. 5-formaminoimidazole-4-carboxamide-1-beta-D-ribofuranosyl 5'-monophosphate synthetase (EC 6.3.4.-), encoded by NTHI1051.
- H(+) + N(2)-formyl-N(1)-(5-phospho-D-ribosyl)glycinamide(2-) + (6S)-5,6,7,8-tetrahydrofolate <=> 10-formyltetrahydrofolate(2-) + N(1)-(5-phospho-D-ribosyl)glycinamide(1-) in the intracellular. 10-Formyltetrahydrofolate:5'-phosphoribosylglycinamide formyltransferase (EC 2.1.2.2), encoded by NTHI1706 or NTHI1051 or MetaCyc_GJ89_1585_MONOMER.
- H(+) + N(1)-(5-phospho-D-ribosyl)glycinamide(1-) + ADP + phosphate <=> glycine + ATP + 5-phosphonato-D-ribosylaminium(1-) in the intracellular. 5-Phospho-D-ribosylamine:glycine ligase (ADP-forming) (EC 6.3.4.13), encoded by NTHI1052 or MetaCyc_GJ89_1002_MONOMER.
- hypoxanthine + D-ribose 5-phosphate <=> IMP(2-) + H2O in the intracellular. 5'-Inosinate phosphoribohydrolase (EC 3.2.2.12), encoded by NTHI1321.
- 9H-xanthine + 5-phosphoribosyl diphosphate <=> diphosphate(3-) + 5'-xanthylate(2-) in the intracellular. XMP:pyrophosphate phosphoribosyltransferase (EC 2.4.2.22, 2.4.2.8), encoded by NTHI1321 or NTHI0796 or NTHI0814 or MetaCyc_GJ89_758_MONOMER or MetaCyc_GJ89_774_MONOMER.
- guanine + 5-phosphoribosyl diphosphate <=> diphosphate(3-) + GMP(3-) in the intracellular. GMP:diphosphate 5-phospho-alpha-D-ribosyltransferase (EC 2.4.2.22, 2.4.2.7, 2.4.2.8), encoded by NTHI1321 or NTHI0796 or NTHI0814 or NTHI1938 or MetaCyc_GJ89_1234_MONOMER.
- guanosine + phosphate <=> GMP(3-) + H2O in the intracellular. Guanosine 5'-monophosphate phosphohydrolase (EC 3.1.3.1, 3.1.3.2, 3.1.3.25, 3.1.3.31, 3.1.3.5, 3.1.3.6, 3.6.1.11), encoded by NTHI0303 or NTHI0825.
- H2O + GTP <=> H(+) + diphosphate(3-) + GMP(3-) in the intracellular. GTP diphosphohydrolase (diphosphate-forming) (EC 3.5.4.25, 3.6.1.19, 3.6.1.55, 3.6.1.8, 3.6.1.9), encoded by NTHI0591 or NTHI0366.
- H(+) + diphosphate(3-) + 5'-xanthylate(2-) <=> XTP(3-) + H2O in the intracellular. XTP pyrophosphohydrolase (EC 3.6.1.-, 3.6.1.19), encoded by NTHI0366.
- H2O + ATP <=> H(+) + diphosphate(3-) + AMP in the intracellular. ATP diphosphohydrolase (diphosphate-forming) (EC 3.6.1.8, 6.5.1.1, 6.5.1.3), encoded by NTHI0591.
- dITP + H2O <=> H(+) + diphosphate(3-) + dIMP in the intracellular. 2'-Deoxyinosine-5'-triphosphate pyrophosphohydrolase (EC 3.6.1.-, 3.6.1.19), encoded by NTHI0366.
- diphosphate(3-) + 3',5'-cyclic GMP(1-) <=> GTP in the intracellular. GTP diphosphate-lyase (cyclizing; 3',5'-cyclic-GMP-forming) (EC 4.6.1.1, 4.6.1.2), encoded by NTHI0859.
- 5-phosphoribosyl diphosphate + 5-amino-4-imidazolecarboxyamide <=> diphosphate(3-) + 5-amino-1-(5-phospho-D-ribosyl)imidazole-4-carboxamide(2-) in the intracellular. 1-(5'-Phosphoribosyl)-5-amino-4-imidazolecarboxamide:pyrophosphate phosphoribosyltransferase (EC 2.4.2.7), encoded by NTHI1938.
- (2S)-2-[5-amino-1-(5-O-phosphonato-beta-D-ribosyl)imidazole-4-carboxamido]succinate <=> 5-amino-1-(5-phospho-D-ribosyl)imidazole-4-carboxamide(2-) + fumarate(2-) in the intracellular. 1-(5'-Phosphoribosyl)-5-amino-4-(N-succinocarboxamide)-imidazole AMP-lyase (EC 4.3.2.2), encoded by NTHI0758 or MetaCyc_GJ89_719_MONOMER.
- H2O + 5'-xanthylate(2-) <=> xanthosine + phosphate in the intracellular. Xanthosine 5'-phosphate phosphohydrolase (EC 3.1.3.5), encoded by NTHI0303 or NTHI0825 or MetaCyc_GJ89_283_MONOMER.
- 9H-xanthine + alpha-D-ribose 1-phosphate(2-) <=> xanthosine + phosphate in the intracellular. Xanthosine:orthophosphate ribosyltransferase (EC 2.4.2.-, 2.4.2.1), encoded by NTHI0644 or MetaCyc_GJ89_606_MONOMER.
- H(+) + GTP + ADP <=> ATP + GDP(2-) in the intracellular. ATP:GDP phosphotransferase (EC 2.7.4.6, 2.7.4.8), encoded by NTHI1039 or NTHI1479.
- H(+) + H2O + GTP <=> H(+) + GDP(2-) + phosphate in the intracellular. GTP phosphohydrolase (EC 3.6.1.15, 3.6.1.3, 3.6.1.5, 3.6.5.-, 3.6.5.1, 3.6.5.2, 3.6.5.3, 3.6.5.4, 3.6.5.5, 3.6.5.6, 3.6.5.n1), encoded by MetaCyc_GJ89_671_MONOMER or MetaCyc_GJ89_712_MONOMER or MetaCyc_GJ89_991_MONOMER.
- hypoxanthine + alpha-D-ribose 1-phosphate(2-) <=> inosine + phosphate in the intracellular. inosine:phosphate alpha-D-ribosyltransferase (EC 2.4.2.1, 2.4.2.15, 2.4.2.44), encoded by NTHI0644 or MetaCyc_GJ89_606_MONOMER.
- H(+) + AMP + 5-phosphoribosyl diphosphate <=> ATP + D-ribose 5-phosphate in the intracellular. ATP:D-ribose-5-phosphate diphosphotransferase (EC 2.7.6.1), encoded by NTHI1433 or MetaCyc_GJ89_1338_MONOMER.
- H2O + ADP-D-ribose <=> 2 H(+) + AMP + D-ribose 5-phosphate in the intracellular. ADP-ribose ribophosphohydrolase (EC 3.6.1.-, 3.6.1.13, 3.6.1.21, 3.6.1.53), encoded by NTHI0519 or MetaCyc_GJ89_489_MONOMER.
- H(+) + (2S)-2-[5-amino-1-(5-O-phosphonato-beta-D-ribosyl)imidazole-4-carboxamido]succinate + ADP + phosphate <=> ATP + L-aspartate(1-) + 5-amino-1-(5-phosphonato-D-ribosyl)imidazole-4-carboxylate in the intracellular. 1-(5-Phosphoribosyl)-5-amino-4-carboxyimidazole:L-aspartate ligase (ADP-forming) (EC 6.3.2.6), encoded by NTHI2033 or MetaCyc_GJ89_1876_MONOMER.
- 5-amino-1-(5-phosphonato-D-ribosyl)imidazole-4-carboxylate <=> 5-carboxylatoamino-1-(5-O-phosphonato-D-ribosyl)imidazole(3-) in the intracellular. 5-carboxyamino-1-(5-phospho-D-ribosyl)imidazole carboxymutase (EC 5.4.99.18), encoded by NTHI1425 or MetaCyc_GJ89_1330_MONOMER.
- ATP + ADP <=> ATP + ADP in the intracellular. ATP:ADP phosphatransferase (EC 2.4.2.12, 2.7.4.6, 3.6.4.10), encoded by NTHI1039 or NTHI1479.
- AMP + ATP <=> 2 ADP in the intracellular. ATP:AMP phosphotransferase (EC 2.7.4.3), encoded by NTHI0468 or MetaCyc_GJ89_440_MONOMER.
- H(+) + ATP + IDP <=> ITP(3-) + ADP in the intracellular. ATP:IDP phosphotransferase (EC 2.7.4.6), encoded by NTHI1039.
- 2 H(+) + 2 ADP <=> P(1),P(4)-bis(5'-adenosyl) tetraphosphate(4-) + H2O in the intracellular. P1,P4-bis(5'-adenosyl)-tetraphosphate nucleotidebisphosphohydrolase (EC 3.6.1.41), encoded by NTHI0679 or MetaCyc_GJ89_640_MONOMER.
- H2O + 2',3'-cyclic GMP <=> H(+) + 3'-GMP in the intracellular. 2',3'-Cyclic GMP 3'-nucleotidohydrolase (EC 3.1.4.16), encoded by NTHI0741.
- H2O + 2',3'-cyclic AMP <=> H(+) + 3'-AMP in the intracellular. 2',3'-Cyclic AMP 3'-nucleotidohydrolase (EC 3.1.4.16), encoded by NTHI0741.
- H2O + ATP <=> H(+) + ADP + phosphate in the intracellular. ATP phosphohydrolase (EC 3.6.3.6), encoded by NTHI0591 or MetaCyc_GJ89_1132_MONOMER or MetaCyc_GJ89_1746_MONOMER.
- dIDP + ATP <=> dITP + ADP in the intracellular. ATP:dIDP phosphotransferase (EC 2.7.4.6), encoded by NTHI1039.
- H(+) + 3'-phosphoadenosine-5'-phosphosulfate + ADP <=> adenosine 5'-phosphosulfate + ATP in the intracellular. ATP:adenylylsulfate 3'-phosphotransferase (EC 2.7.1.25), encoded by NTHI0687.
- H(+) + AMP + ADP <=> adenosine + ATP in the intracellular. ATP:adenosine 5'-phosphotransferase (EC 2.7.1.20, 2.7.1.74), encoded by NTHI0303 or NTHI0825.
- adenosine + phosphate <=> AMP + H2O in the intracellular. Adenosine 5'-monophosphate phosphohydrolase (EC 3.1.3.1, 3.1.3.2, 3.1.3.31, 3.1.3.5, 3.1.3.6, 3.6.1.11, 3.6.1.5, 3.6.1.9), encoded by NTHI0303 or NTHI0825.
- adenosine + phosphate <=> adenine + alpha-D-ribose 1-phosphate(2-) in the intracellular. Adenosine:phosphate alpha-D-ribosyltransferase (EC 2.4.2.1, 2.4.2.28), encoded by NTHI0644 or MetaCyc_GJ89_606_MONOMER.
- H2O + adenosine <=> adenine + beta-D-ribose in the intracellular. Adenosine ribohydrolase (EC 3.2.2.1, 3.2.2.7, 3.2.2.8), encoded by NTHI0644.
- guanine + alpha-D-ribose 1-phosphate(2-) <=> guanosine + phosphate in the intracellular. guanosine:phosphate alpha-D-ribosyltransferase (EC 2.4.2.1, 2.4.2.15), encoded by NTHI0644 or MetaCyc_GJ89_606_MONOMER.
- 2 H(+) + guanosine 3',5'-bis(diphosphate) + phosphate <=> H(+) + guanosine 3'-diphosphate 5'-triphosphate + H2O in the intracellular. guanosine 3'-diphosphate 5'-triphosphate 5'-phosphohydrolase (EC 3.6.1.11, 3.6.1.40), no gene assigned.
- H(+) + AMP + guanosine 3'-diphosphate 5'-triphosphate <=> ATP + GTP in the intracellular. ATP:GTP 3'-diphosphotransferase (EC 2.7.6.5), encoded by NTHI0452 or MetaCyc_GJ89_425_MONOMER.
- oxalurate + phosphate <=> carbamoyl phosphate(2-) + oxamate in the intracellular. Carbamoyl-phosphate:oxamate carbamoyltransferase (EC 2.1.3.5), no gene assigned.
- H(+) + oxalurate + NADPH <=> (-)-ureidoglycolate + NADP(+) in the intracellular. (S)-Ureidoglycolate:NADP+ oxidoreductase (EC 1.1.1.154), no gene assigned.